Citric Acid Cycle in an organism or community that the file does not name
Subsystem of lane122s000527_megahit (franciscozorrilla/soil_auxo), a genome-scale metabolic model of an organism or community that the file does not name. It holds 9 reactions and 9 genes.
The model file names no subsystems; reactions are grouped by the subsystem or pathway that their identifiers have in BiGG, VMH, KEGG or MetaCyc, so a group may be only a fragment of its pathway.

1. 2-Oxogluterate dehydrogenase, EC 1.2.1.52, 1.2.4.2, 1.8.1.4, 2.3.1.61
   2-Oxoglutarate + CoA + NAD+ -> CO2 + NADH + Succinyl-CoA  (cytosol)
   Genes: k141_43_flag_1_multi_199_7221_len_358974_89 or (k141_14_flag_1_multi_183_0000_len_38922_33 and k141_14_flag_1_multi_183_0000_len_38922_34 and k141_35_flag_1_multi_190_0000_len_74998_25)

2. Succinyl-CoA synthetase (ADP-forming), EC 6.2.1.5
   ATP + CoA + Succinate <-> ADP + Phosphate + Succinyl-CoA  (cytosol)
   Genes: k141_24_flag_1_multi_195_0000_len_71800_2 or k141_24_flag_1_multi_195_0000_len_71800_3 or (k141_24_flag_1_multi_195_0000_len_71800_2 and k141_24_flag_1_multi_195_0000_len_71800_3)

3. Fumarate reductase, EC 1.3.99.1
   2-Demethylmenaquinol 8 + Fumarate -> 2-Demethylmenaquinone 8 + Succinate  (cytosol)

4. Fumarase, EC 4.2.1.2
   Fumarate + H2O <-> L-Malate  (cytosol)

5. Aconitate hydratase, EC 4.2.1.3
   Citrate <-> Isocitrate  (cytosol)
   Genes: k141_40_flag_1_multi_200_0000_len_33574_28

6. Aconitase (half-reaction B, Isocitrate hydro-lyase), EC 4.2.1.3
   Cis-Aconitate + H2O <-> Isocitrate  (cytosol)
   Genes: k141_40_flag_1_multi_200_0000_len_33574_28

7. Aconitase (half-reaction A, Citrate hydro-lyase), EC 4.2.1.3
   Citrate <-> Cis-Aconitate + H2O  (cytosol)
   Genes: k141_40_flag_1_multi_200_0000_len_33574_28

8. Citrate lyase, EC 4.1.3.6
   Citrate -> Acetate + Oxaloacetate  (cytosol)
   Genes: k141_43_flag_1_multi_199_7221_len_358974_112

9. Citrate synthase, EC 2.3.3.1, 2.3.3.16, 2.3.3.3
   Acetyl-CoA + H2O + Oxaloacetate -> Citrate + CoA + H+  (cytosol)
   Genes: k141_37_flag_1_multi_194_0000_len_181245_65